D-arabinose degradation V in an organism or community that the file does not name
Subsystem of R_gnavus (DriesClose/Validation-PaRMMoSaHN), a genome-scale metabolic model of an organism or community that the file does not name. It holds 27 reactions and 7 genes.

1. Glycerol:NAD+ oxidoreductase (rxn00763_c0), EC 1.1.1.1
   NAD + Glycerol <=> H+ + NADH + D-Glyceraldehyde  (cytosol)
   Genes: BPNJPA_00280 or BPNJPA_00800 or BPNJPA_09320 or BPNJPA_12300

2. Glycerol:NADP+ oxidoreductase (rxn00765_c0), EC 1.1.1.21, 1.1.1.139
   NADP + Glycerol <=> H+ + NADPH + D-Glyceraldehyde  (cytosol)
   Genes: BPNJPA_00280 or BPNJPA_09320 or BPNJPA_10250 or BPNJPA_12300

3. Xylitol:NADP+ oxidoreductase (rxn01043_c0), EC 1.1.1.21, 1.1.1.139
   NADP + Xylitol <=> H+ + NADPH + Xylose  (cytosol)
   Genes: BPNJPA_00280 or BPNJPA_09320 or BPNJPA_12300

4. ATP:D-ribulose 5-phosphotransferase (rxn01114_c0), EC 2.7.1.16
   ATP + D-Ribulose => H+ + ADP + D-Ribulose5-phosphate  (cytosol)
   Genes: BPNJPA_03965 or BPNJPA_12315

5. L-Arabitol:NAD+ 1-oxidoreductase (rxn01290_c0), EC 1.1.1.21, 1.1.1.139
   NAD + L-Lyxitol <=> H+ + NADH + L-Arabinose  (cytosol)
   Genes: BPNJPA_00280 or BPNJPA_09320 or BPNJPA_12300

6. L-Arabitol:NADP+ 1-oxidoreductase (rxn01291_c0), EC 1.1.1.21, 1.1.1.139
   NADP + L-Lyxitol <=> H+ + NADPH + L-Arabinose  (cytosol)
   Genes: BPNJPA_00280 or BPNJPA_09320 or BPNJPA_12300

7. D-Glucitol:NADP+ 1-oxidoreductase (rxn01310_c0), EC 1.1.1.21, 1.1.1.139
   NADP + Sorbitol <=> H+ + D-Glucose + NADPH  (cytosol)
   Genes: BPNJPA_00280 or BPNJPA_09320 or BPNJPA_12300

8. Propane-1,2-diol:NAD+ 1-oxidoreductase (rxn01879_c0), EC 1.1.1.21, 1.1.1.139
   NADP + 1,2-Propanediol <=> H+ + NADPH + Lactaldehyde  (cytosol)
   Genes: BPNJPA_00280 or BPNJPA_09320 or BPNJPA_12300

9. Lactaldehyde:NAD+ 1-oxidoreductase (rxn01835_c0), EC 1.1.1.21, 1.1.1.139
   NAD + Lactaldehyde <=> H+ + NADH + 2-Oxopropanal  (cytosol)
   Genes: BPNJPA_00280 or BPNJPA_09320 or BPNJPA_12300

10. (R)-Lactaldehyde:NAD+ oxidoreductase (rxn01831_c0), EC 1.1.1.21, 1.1.1.139
   NAD + D-Lactaldehyde <=> H+ + NADH + 2-Oxopropanal  (cytosol)
   Genes: BPNJPA_00280 or BPNJPA_09320 or BPNJPA_12300

11. Lactaldehyde:NAD+ 1-oxidoreductase (rxn15341_c0), EC 1.1.1.21, 1.1.1.139
   NAD + L-Lactaldehyde <=> H+ + NADH + 2-Oxopropanal  (cytosol)
   Genes: BPNJPA_00280 or BPNJPA_09320 or BPNJPA_12300

12. Alditol:NAD+ 1-oxidoreductase (rxn06252_c0), EC 1.1.1.21, 1.1.1.139
   NAD + Alditol <=> H+ + NADH + Aldose  (cytosol)
   Genes: BPNJPA_00280 or BPNJPA_09320 or BPNJPA_12300

13. Alditol:NADP+ 1-oxidoreductase (rxn06253_c0), EC 1.1.1.21, 1.1.1.139
   NADP + Alditol <=> H+ + NADPH + Aldose  (cytosol)
   Genes: BPNJPA_00280 or BPNJPA_09320 or BPNJPA_12300

14. galactitol:NAD+ 1-oxidoreductase (rxn11551_c0), EC 1.1.1.21, 1.1.1.139
   H+ + NADH + Galactose <=> NAD + Dulcose  (cytosol)
   Genes: BPNJPA_00280 or BPNJPA_09320 or BPNJPA_12300

15. galactitol:NADP+ 1-oxidoreductase (rxn11552_c0), EC 1.1.1.21, 1.1.1.139
   H+ + NADPH + Galactose <=> NADP + Dulcose  (cytosol)
   Genes: BPNJPA_00280 or BPNJPA_09320 or BPNJPA_12300

16. galactitol:NAD+ 1-oxidoreductase (rxn15122_c0), EC 1.1.1.21, 1.1.1.139
   H+ + NADH + beta D-Galactose <=> NAD + Dulcose  (cytosol)
   Genes: BPNJPA_00280 or BPNJPA_09320 or BPNJPA_12300

17. galactitol:NAD+ 1-oxidoreductase (rxn15123_c0), EC 1.1.1.21, 1.1.1.139
   H+ + NADH + alpha-D-Galactose <=> NAD + Dulcose  (cytosol)
   Genes: BPNJPA_00280 or BPNJPA_09320 or BPNJPA_12300

18. galactitol:NADP+ 1-oxidoreductase (rxn15126_c0), EC 1.1.1.21, 1.1.1.139
   H+ + NADPH + beta D-Galactose <=> NADP + Dulcose  (cytosol)
   Genes: BPNJPA_00280 or BPNJPA_09320 or BPNJPA_12300

19. galactitol:NADP+ 1-oxidoreductase (rxn15127_c0), EC 1.1.1.21, 1.1.1.139
   H+ + NADPH + alpha-D-Galactose <=> NADP + Dulcose  (cytosol)
   Genes: BPNJPA_00280 or BPNJPA_09320 or BPNJPA_12300

20. xylitol:NADP+ oxidoreductase (rxn15189_c0), EC 1.1.1.21, 1.1.1.139
   NADP + Xylitol <=> H+ + NADPH + alpha-D-Xylose  (cytosol)
   Genes: BPNJPA_00280 or BPNJPA_09320 or BPNJPA_12300

21. xylitol:NADP+ oxidoreductase (rxn15190_c0), EC 1.1.1.21, 1.1.1.139
   NADP + Xylitol <=> H+ + NADPH + beta-D-Xylose  (cytosol)
   Genes: BPNJPA_00280 or BPNJPA_09320 or BPNJPA_12300

22. L-Arabitol:NAD+ 1-oxidoreductase (rxn15238_c0), EC 1.1.1.21, 1.1.1.139
   NAD + L-Lyxitol <=> H+ + NADH + beta-L-Arabinose  (cytosol)
   Genes: BPNJPA_00280 or BPNJPA_09320 or BPNJPA_12300

23. L-Arabitol:NADP+ 1-oxidoreductase (rxn15240_c0), EC 1.1.1.21, 1.1.1.139
   NADP + L-Lyxitol <=> H+ + NADPH + beta-L-Arabinose  (cytosol)
   Genes: BPNJPA_00280 or BPNJPA_09320 or BPNJPA_12300

24. L-Arabitol:NAD+ 1-oxidoreductase (rxn15239_c0), EC 1.1.1.21, 1.1.1.139
   NAD + L-Lyxitol <=> H+ + NADH + alpha-L-Arabinose  (cytosol)
   Genes: BPNJPA_00280 or BPNJPA_09320 or BPNJPA_12300

25. L-Arabitol:NADP+ 1-oxidoreductase (rxn15241_c0), EC 1.1.1.21, 1.1.1.139
   NADP + L-Lyxitol <=> H+ + NADPH + alpha-L-Arabinose  (cytosol)
   Genes: BPNJPA_00280 or BPNJPA_09320 or BPNJPA_12300

26. Propane-1,2-diol:NAD+ 1-oxidoreductase (rxn15345_c0), EC 1.1.1.21, 1.1.1.139
   NADP + (2S)-propane-1,2-diol <=> H+ + NADPH + L-Lactaldehyde  (cytosol)
   Genes: BPNJPA_00280 or BPNJPA_09320 or BPNJPA_12300

27. Propane-1,2-diol:NAD+ 1-oxidoreductase (rxn15346_c0), EC 1.1.1.21, 1.1.1.139
   NADP + (R)-1,2-Propanediol <=> H+ + NADPH + D-Lactaldehyde  (cytosol)
   Genes: BPNJPA_00280 or BPNJPA_09320 or BPNJPA_12300

Genes: BPNJPA_00280, BPNJPA_00800, BPNJPA_09320, BPNJPA_12300, BPNJPA_10250, BPNJPA_03965, BPNJPA_12315